262727.7 (emmamglass/PATHGENN): Transport
Organism: Haemophilus influenzae R2846
36 reactions.
The model file names no subsystems; reactions are grouped by the subsystem or pathway that their identifiers have in BiGG, VMH, KEGG or MetaCyc, so a group may be only a fragment of its pathway.

1. L-tyrosine transport via diffusion (extracellular to periplasm)
   L-Tyrosine [extracellular] => L-Tyrosine [cytosol]

2. magnesium transport in/out via permease (no H+), EC 1.A.35.-.-
   Mg [extracellular] => Mg [cytosol]

3. L-threonine transport via diffusion (extracellular to periplasm)
   L-Threonine [extracellular] => L-Threonine [cytosol]

4. tryptophan uptake
   L-Tryptophan [extracellular] => L-Tryptophan [cytosol]

5. L-methionine transport via diffusion (extracellular to periplasm)
   L-Methionine [extracellular] => L-Methionine [cytosol]

6. cobalt (Co+2) transport via diffusion (extracellular to periplasm)
   Co2+ [extracellular] => Co2+ [cytosol]

7. Potassium uptake, EC 1.A.1.-.-
   K+ [extracellular] => K+ [cytosol]

8. -
   L-Glutamate [extracellular] + L-Proline [extracellular] => L-Glutamate [cytosol] + L-Proline [cytosol]

9. Trans-Rxnavi-26433.Ce.Brachyexp.2-Deoxyribose_2-Deoxyribose
   Thyminose [extracellular] => Thyminose [cytosol]

10. Trans-Rxnbwi-115362.Ce.Maizeexp.Val_Val
   L-Valine [extracellular] => L-Valine [cytosol]

11. manganese transport in via permease (no H+)
   Mn2+ [extracellular] => Mn2+ [cytosol]

12. chloride (Cl-1) transport via diffusion (extracellular to periplasm)
   Cl- [extracellular] => Cl- [cytosol]

13. Riboflavin permease
   Riboflavin [extracellular] => Riboflavin [cytosol]

14. Nicotinamide Transport
   Nicotinamide [extracellular] => Nicotinamide [cytosol]

15. L-cysteine transport via diffusion (extracellular to periplasm)
   L-Cysteine [extracellular] => L-Cysteine [cytosol]

16. Folate Transport (Plasma Membrane)
   Folate [extracellular] => Folate [cytosol]

17. phosphate transport via diffusion (extracellular to periplasm)
   Phosphate [extracellular] => Phosphate [cytosol]

18. L-leucine transport via diffusion (extracellular to periplasm)
   L-Leucine [extracellular] => L-Leucine [cytosol]

19. L-arginine transport via diffusion (extracellular to periplasm)
   L-Arginine [extracellular] => L-Arginine [cytosol]

20. TRANS-RXN0-240.cp
   BIOT [extracellular] => BIOT [cytosol]

21. L-lysine transport via diffusion (extracellular to periplasm)
   L-Lysine [extracellular] => L-Lysine [cytosol]

22. L-isoleucine transport via diffusion (extracellular to periplasm)
   L-Isoleucine [extracellular] => L-Isoleucine [cytosol]

23. cytosine transport via diffusion (extracellular to periplasm)
   Cytosine [extracellular] => Cytosine [cytosol]

24. Pyridoxine active transporter
   H2O [cytosol] + ATP [cytosol] + Pyridoxol [extracellular] => ADP [cytosol] + Phosphate [cytosol] + H+ [cytosol] + Pyridoxol [cytosol]

25. calcium (Ca+2) transport via diffusion (extracellular to periplasm)
   Ca2+ [extracellular] => Ca2+ [cytosol]

26. L-glutamine transport via diffusion (extracellular to periplasm)
   L-Glutamine [extracellular] => L-Glutamine [cytosol]

27. L-serine transport via diffusion (extracellular to periplasm)
   L-Serine [extracellular] => L-Serine [cytosol]

28. Pantothenate sodium symporter (periplasm)
   PAN [extracellular] + Na+ [extracellular] => PAN [cytosol] + Na+ [cytosol]

29. glycine transport in via sodium symport (periplasm)
   Glycine [extracellular] + Na+ [extracellular] => Glycine [cytosol] + Na+ [cytosol]

30. Alanine-Sodium Symporter
   L-Alanine [extracellular] + Na+ [extracellular] => L-Alanine [cytosol] + Na+ [cytosol]

31. L-histidine transport via diffusion (extracellular to periplasm)
   L-Histidine [extracellular] => L-Histidine [cytosol]

32. L-phenylalanine transport via diffusion (extracellular to periplasm)
   L-Phenylalanine [extracellular] => L-Phenylalanine [cytosol]

33. Hypoxanthine transport (periplasm)
   HYXN [extracellular] => HYXN [cytosol]

34. Aspartate:Na+ symporter
   L-Aspartate [extracellular] + Na+ [extracellular] => L-Aspartate [cytosol] + Na+ [cytosol]

35. Asparagine/Na+ symporter
   L-Asparagine [extracellular] + Na+ [extracellular] => L-Asparagine [cytosol] + Na+ [cytosol]

36. glucose transport via diffusion (extracellular to periplasm)
   D-Glucose [extracellular] => D-Glucose [cytosol]